One subsystem of blankName (saracardoso/Metabolic_Models), a genome-scale metabolic model of Homo sapiens: 455 reactions and 65 genes (part 3 of 3).

305. RE3173R
   H+ + NADPH + trans,cis,cis,cis,cis-2,12,15,18,21-tetracosapentaenoyl-CoA <-> 12,15,18,21-tetracosatetraenoyl-CoA + NADP+  (endoplasmic reticulum)
   Genes: ELOVL1
   Evidence: PMID 10970790

306. RE3120R, EC 1.2.1.48
   (5Z,8Z,11Z,14Z,17Z)-eicosapentaenoyl-CoA + H+ + malonyl-CoA -> CO2 + CoA + 3-oxo-docosa-7,10,13,16,19-all-cis-pentaenoyl-CoA  (endoplasmic reticulum)
   Genes: ELOVL5 or ELOVL1 or ELOVL6 or ELOVL2
   Evidence: PMID 10970790

307. RE3121R, EC 6.2.1.24
   H+ + NADPH + 3-oxo-docosa-7,10,13,16,19-all-cis-pentaenoyl-CoA <-> NADP+ + 3(S)-hydroxy-docosa-7,10,13,16,19-all-cis-pentaenoyl-CoA  (endoplasmic reticulum)
   Genes: ELOVL1
   Evidence: PMID 10970790

308. RE3122R, EC 1.2.1.48
   3(S)-hydroxy-docosa-7,10,13,16,19-all-cis-pentaenoyl-CoA <-> H2O + 2-trans-7,10,13,16,19-all-cis-docosahexaenoyl-CoA  (endoplasmic reticulum)
   Genes: ELOVL1
   Evidence: PMID 10970790

309. RE3119R, EC 1.14.11.18
   H+ + NADPH + 2-trans-7,10,13,16,19-all-cis-docosahexaenoyl-CoA <-> (7Z,10Z,13Z,16Z,19Z)-docosapentaenoyl-CoA + NADP+  (endoplasmic reticulum)
   Genes: ELOVL1
   Evidence: PMID 10970790

310. RE3147C
   (4Z,7Z,10Z,13Z,16Z,19Z)-docosahexaenoyl-CoA + 3 H+ + NADPH <-> (7Z,10Z,13Z,16Z)-docosatetraenoyl-CoA + NADP+  (cytosol)
   Evidence: PMID 10970790

311. RE3148C
   (7Z,10Z,13Z,16Z)-docosatetraenoyl-CoA + malonyl-CoA -> 3-oxo-tetracosa-9,12,15,18,21-all-cis-pentaenoyl-CoA + CO2 + CoA + H+  (cytosol)
   Genes: ELOVL5 or ELOVL4 or ELOVL6 or ELOVL2
   Evidence: PMID 10970790 Closed in the default model.

312. RE3147R
   (4Z,7Z,10Z,13Z,16Z,19Z)-docosahexaenoyl-CoA + 3 H+ + NADPH <-> (7Z,10Z,13Z,16Z)-docosatetraenoyl-CoA + NADP+  (endoplasmic reticulum)
   Genes: ELOVL1
   Evidence: PMID 10970790

313. RE3161R
   H+ + linoleoyl-CoA + malonyl-CoA -> CO2 + CoA + 3-oxoeicosa-cis,cis-11,14-dienoyl-CoA  (endoplasmic reticulum)
   Genes: ELOVL5 or ELOVL1 or ELOVL6 or ELOVL2
   Evidence: PMID 10970790

314. RE3162R
   H+ + NADPH + 3-oxoeicosa-cis,cis-11,14-dienoyl-CoA <-> NADP+ + (3S)-hydroxy-eicosa-cis,cis-11,14-dienoyl-CoA  (endoplasmic reticulum)
   Genes: ELOVL1
   Evidence: PMID 10970790

315. RE3163R
   (3S)-hydroxy-eicosa-cis,cis-11,14-dienoyl-CoA <-> H2O + trans,cis,cis-2,11,14-eicosatrienoyl-CoA  (endoplasmic reticulum)
   Genes: ELOVL1
   Evidence: PMID 10970790

316. RE3164R
   H+ + NADPH + trans,cis,cis-2,11,14-eicosatrienoyl-CoA <-> (11Z,14Z)-eicosadienoyl-CoA + NADP+  (endoplasmic reticulum)
   Genes: ELOVL1
   Evidence: PMID 10970790

317. RE3165R
   dihomo-gamma-linolenoyl-CoA + H+ + malonyl-CoA -> CO2 + CoA + 3-oxo-docosa-cis,cis,cis-10,13,16-trienoyl-CoA  (endoplasmic reticulum)
   Genes: ELOVL5 or ELOVL1 or ELOVL6 or ELOVL2
   Evidence: PMID 10970790

318. RE3166R, EC 6.2.1.3
   H+ + NADPH + 3-oxo-docosa-cis,cis,cis-10,13,16-trienoyl-CoA <-> NADP+ + 3(S)-hydroxy-10,13,16-all-cis-docosatrienoyl-CoA  (endoplasmic reticulum)
   Genes: ELOVL1
   Evidence: PMID 10970790

319. RE3167R, EC 1.3.1.70
   3(S)-hydroxy-10,13,16-all-cis-docosatrienoyl-CoA <-> H2O + trans,cis,cis,cis-2,10,13,16-docosatetraenoyl-CoA  (endoplasmic reticulum)
   Genes: ELOVL1
   Evidence: PMID 10970790

320. RE3168R, EC 2.3.1.16
   H+ + NADPH + trans,cis,cis,cis-2,10,13,16-docosatetraenoyl-CoA <-> 10,13,16-docosatrienoyl-CoA + NADP+  (endoplasmic reticulum)
   Genes: ELOVL1
   Evidence: PMID 10970790

321. Transport of 2-Methylcrotonoyl Coenzyme A into Cytosol
   tiglyl-CoA [mitochondria] <-> tiglyl-CoA [cytosol]
   Genes: DBI
   Evidence: PMID 20511713, 11859412, 16908521, 8001684

322. Transport of (R)-3-Hydroxybutanoyl Coenzyme A into Cytosol
   (R)-3-hydroxybutanoyl-CoA [mitochondria] <-> (R)-3-hydroxybutanoyl-CoA [cytosol]
   Genes: DBI
   Evidence: PMID 20511713, 11859412, 16908521, 8001684

323. Transport of Decenoyl Carnitine into Extra Cellular Space
   Decenoyl Carnitine [cytosol] -> Decenoyl Carnitine [extracellular]
   Evidence: PMID 19720082 Closed in the default model.

324. Transport of Butyryl Carnitine into the Extra Cellular Space, EC 1.1.1.62
   O-butanoylcarnitine [cytosol] -> O-butanoylcarnitine [extracellular]
   Evidence: PMID 19720082 Closed in the default model.

325. Transport of Octenoyl Carnitine into the Extra Cellular Space
   Octenoyl Carnitine [cytosol] -> Octenoyl Carnitine [extracellular]
   Evidence: PMID 12828998 Closed in the default model.

326. Transport of Octanoyl Carnitine into the Extra Cellular Space
   L-octanoylcarnitine [cytosol] -> L-octanoylcarnitine [extracellular]
   Evidence: PMID 19720082 Closed in the default model.

327. Transport of Decanoate (N-C10:0) into the E.R. by Diffusion
   decanoic acid [cytosol] <-> decanoic acid [endoplasmic reticulum]
   Evidence: PMID 20086080, 16829065, 19801636, 10446294

328. Fatty Acid Omega Oxidation (Mc10->W-Ohmc10), Endoplasmatic Reticulum
   H+ + NADPH + O2 + decanoic acid -> H2O + NADP+ + W-Hydroxydecanoicacid  (endoplasmic reticulum)
   Genes: CYP4F2 and CYP4F3

329. Transport of W-Hydroxydecanoic Acid by Diffusion
   W-Hydroxydecanoicacid [endoplasmic reticulum] <-> W-Hydroxydecanoicacid [cytosol]
   Evidence: PMID 10331655, 11478366

330. Fatty Acid Omega Oxidation (W-Ohmc10->Dc10)
   H2O + 2 NAD+ + W-Hydroxydecanoicacid -> 3 H+ + 2 NADH + Sebacicacid  (cytosol)
   Genes: ALDH3A2 and ADH5

331. Activation of Sebacic Acidd
   ATP + CoA + Sebacicacid -> AMP + PPi + Sebacoyl Coenzyme A  (cytosol)
   Evidence: PMID 16103133 Closed in the default model.

332. Transport of Sebacic Acid into Cytosol (Diffusion)
   Sebacicacid [peroxisome] <-> Sebacicacid [cytosol]
   Evidence: PMID 20086080, 16829065, 19801636, 10446294

333. Transport of Dodecenoyl Carnitine into Extra Cellular Space
   Dodecenoyl Carnitine [cytosol] -> Dodecenoyl Carnitine [extracellular]
   Evidence: PMID 20026021 Closed in the default model.

334. Transport of Decadienoyl Carnitine into the Extra Cellular Space
   Decadienoyl Carnitine [cytosol] -> Decadienoyl Carnitine [extracellular]
   Evidence: PMID 21215187 Closed in the default model.

335. Absorption Or Uptake of 13-Docosenoic Acid into Cells
   ATP [cytosol] + cis-erucic acid [extracellular] + CoA [cytosol] -> AMP [cytosol] + PPi [cytosol] + 13-Docosenoyl Coenzyme A [cytosol]
   Genes: SLC27A5 or SLC27A6 or SLC27A1 or SLC27A2 or SLC27A3 or SLC27A4
   Evidence: PMID 16868315, 17901542, 16357361, 17495600 Closed in the default model.

336. Transport of Docosanoic Acid by Diffusion
   behenic acid [cytosol] <-> behenic acid [endoplasmic reticulum]
   Evidence: PMID 10331655, 11478365

337. Fatty Acid Omega Oxidation by Hydroxylases (C22->C22Dc), Endoplasmatic Reticulum
   behenic acid + 2 H+ + 3 NADPH + 3 O2 -> 4 H2O + 3 NADP+ + Docosanedioicacid  (endoplasmic reticulum)
   Genes: CYP4F2 and CYP4F3
   Evidence: PMID 15716582, 19783438 Closed in the default model.

338. Transport of Docosanedioic Acid by Diffusion
   Docosanedioicacid [endoplasmic reticulum] -> Docosanedioicacid [cytosol]
   Evidence: PMID 10331655, 11478366 Closed in the default model.

339. Excretion of Docosanedioic Acid
   Docosanedioicacid [cytosol] <-> Docosanedioicacid [extracellular]
   Evidence: PMID 15716582

340. Fatty Acid Omega Oxidation (C22->W-Ohc22), Endoplasmatic Reticulum
   behenic acid + NADPH + O2 -> H2O + NADP+ + W-Hydroxydocosanoicacid  (endoplasmic reticulum)
   Genes: CYP4F2 and CYP4F3
   Evidence: PMID 15716582, 19783438

341. Transport of W-Hydroxydocosanoic Acid by Diffusion
   W-Hydroxydocosanoicacid [endoplasmic reticulum] <-> W-Hydroxydocosanoicacid [cytosol]
   Evidence: PMID 10331655, 11478366

342. Fatty Acid Omega Oxidation (W-Ohc22->C22Dc)
   H2O + 2 NAD+ + W-Hydroxydocosanoicacid -> 2 H+ + 2 NADH + Docosanedioicacid  (cytosol)
   Genes: ALDH3A2 and ADH5
   Evidence: PMID 15716582

343. Fatty Acid Beta Oxidation (C10:1->C8:0), Peroxisomal
   (2E)-decenoyl-CoA + CoA + H2O + NAD+ -> acetyl-CoA + H+ + NADH + octanoyl-CoA  (peroxisome)
   Genes: ACAA1 and EHHADH and HSD17B4
   Evidence: PMID 20558530

344. Fatty Acid Beta Xoidation (C12:1->C10), Peroxisomal
   (2E)-dodecenoyl-CoA + CoA + H2O + NAD+ -> acetyl-CoA + decanoyl-CoA + H+ + NADH  (peroxisome)
   Genes: ACAA1 and EHHADH and HSD17B4
   Evidence: PMID 10709653, 11296696, 11330072, 16766224

345. Fatty Acid Alpha Oxidation (2-Hydroxyphytanoyl Coenzyme A) (NADP), Peroxisomal
   2-hydroxyphytanoyl-CoA + H2O + NADP+ -> formyl-CoA + 2 H+ + NADPH + pristanic acid  (peroxisome)
   Genes: ALDH3A2 and HACL1
   Evidence: PMID 11356164, 8144536

346. Fatty Acid Alpha Oxidation (2-Hydroxyphytanoyl Coenzyme A) (NAD), Peroxisomal
   2-hydroxyphytanoyl-CoA + H2O + NAD+ -> formyl-CoA + 2 H+ + NADH + pristanic acid  (peroxisome)
   Genes: ALDH3A2 and HACL1
   Evidence: PMID 11591435

347. Fatty Acid Omega Oxidation (C16->W-Ohc16), Endoplasmatic Reticulum
   H+ + NADPH + O2 + palmitate -> H2O + NADP+ + 16-hydroxyhexadecanoic acid  (endoplasmic reticulum)
   Genes: CYP4F2 and CYP4F3
   Evidence: PMID 4703570, 9827430, 15060085 Closed in the default model.

348. Transport of W-Hydroxypalmitic Acid by Diffusion
   16-hydroxyhexadecanoic acid [endoplasmic reticulum] -> 16-hydroxyhexadecanoic acid [cytosol]
   Evidence: PMID 10331655, 11478366 Closed in the default model.

349. Fatty Acid Omega Oxidation (W-Ohc16->C16Dc)
   16-hydroxyhexadecanoic acid + H2O + 2 NAD+ -> 3 H+ + 2 NADH + Hexadecanediocacid  (cytosol)
   Genes: ALDH3A2 and ADH5
   Evidence: PMID 15060085, 4062873

350. Transport of Hexadecanedioc Acid by Diffusion
   Hexadecanediocacid [cytosol] <-> Hexadecanediocacid [endoplasmic reticulum]
   Evidence: PMID 10331655, 11478366

351. Fatty Acid Activation (C16Dc), Endoplasmatic Reticulum
   ATP + CoA + Hexadecanediocacid -> AMP + PPi + Hexadecanedioyl Coenzyme A  (endoplasmic reticulum)
   Genes: ACSL5
   Evidence: PMID 15060085, 4062873

352. Transport of Hexadecanedioyl Coa
   Hexadecanedioyl Coenzyme A [endoplasmic reticulum] <-> Hexadecanedioyl Coenzyme A [cytosol]
   Genes: DBI
   Evidence: PMID 20511713, 11859412, 16908521, 8001684

353. Transport of Hexadecanedioyl Coa
   Hexadecanedioyl Coenzyme A [endoplasmic reticulum] -> Hexadecanedioyl Coenzyme A [peroxisome]
   Genes: DBI
   Evidence: PMID 20511713, 11859412, 16908521, 8001684

354. Fatty Acid Beta Oxidation (C16Dc->C14Dc), Peroxisomal
   CoA + H2O + NAD+ + O2 + Hexadecanedioyl Coenzyme A -> acetyl-CoA + H+ + H2O2 + NADH + Tetradecanedioyl Coenzyme A  (peroxisome)
   Genes: ACAA1 and EHHADH and HSD17B4 and ACOX1
   Evidence: PMID 15060085, 9827430

355. Fatty Acid Beta Oxidation (C14Dc->C12Dc), Peroxisomal
   CoA + H2O + NAD+ + O2 + Tetradecanedioyl Coenzyme A -> acetyl-CoA + H+ + H2O2 + NADH + Dodecanedioyl Coenzyme A  (peroxisome)
   Genes: ACAA1 and EHHADH and HSD17B4 and ACOX1
   Evidence: PMID 15060085, 9827430, 12651823

356. Thioesterification of Dodecanedioyl Coenzyme A for Release into Cytosol
   H2O + Dodecanedioyl Coenzyme A -> CoA + H+ + Dodecanedioic Acid  (peroxisome)
   Genes: ACOT8
   Evidence: PMID 15007068, 18538142, 16141203

357. Transport of Dodecanedioic Acid by Diffusion
   Dodecanedioic Acid [peroxisome] <-> Dodecanedioic Acid [cytosol]
   Evidence: PMID 20086080, 16829065, 19801636, 10446294

358. Activation of Dodecanedioic Acid
   ATP + CoA + Dodecanedioic Acid -> AMP + PPi + Dodecanedioyl Coenzyme A  (cytosol)
   Evidence: PMID 16103133 Closed in the default model.

359. Fatty Acid Beta Oxidation (C12Dc->C10Dc), Peroxisomal
   CoA + H2O + NAD+ + O2 + Dodecanedioyl Coenzyme A -> acetyl-CoA + H+ + H2O2 + NADH + Sebacoyl Coenzyme A  (peroxisome)
   Genes: ACAA1 and EHHADH and HSD17B4 and ACOX1
   Evidence: PMID 15060085, 9827430, 20543534

360. Fatty Acid Beta Oxidation (C10Dc->C8Dc)
   CoA + H2O + NAD+ + O2 + Sebacoyl Coenzyme A -> acetyl-CoA + H+ + H2O2 + NADH + Suberyl Coenzyme A  (peroxisome)
   Genes: ACAA1 and EHHADH and HSD17B4 and ACOX1
   Evidence: PMID 15060085, 9827430

361. Fatty Acid Beta Oxidation (C8Dc->C6Dc), Peroxisomal
   CoA + H2O + NAD+ + O2 + Suberyl Coenzyme A -> acetyl-CoA + H+ + H2O2 + NADH + Adipoyl Coenzyme A  (peroxisome)
   Genes: ACAA1 and EHHADH and HSD17B4 and ACOX1
   Evidence: PMID 15060085, 9827430

362. Production of Adipoyl Carnitine
   L-carnitine + Adipoyl Coenzyme A <-> CoA + Adipoyl Carnitine  (peroxisome)
   Genes: CROT
   Evidence: PMID 15060085, 18264800, 20560540

363. Thioesterification of Adipoyl Coenzyme A for Release into Cytosol
   H2O + Adipoyl Coenzyme A -> CoA + H+ + Adipic Acid  (peroxisome)
   Genes: ACOT8
   Evidence: PMID 15007068, 18538142, 16141203

364. Transport into Cytosol (Diffusion)
   Adipic Acid [peroxisome] <-> Adipic Acid [cytosol]
   Evidence: PMID 20086080, 16829065, 19801636, 10446294

365. Activation of Adipic Acid for Formation of Adipoyl Carnitine
   ATP + CoA + Adipic Acid -> AMP + PPi + Adipoyl Coenzyme A  (cytosol)
   Evidence: PMID 16103133 Closed in the default model.

366. Fatty Acid Beta Oxidation (C6Dc->C4Dc), Peroxisomal
   CoA + H2O + NAD+ + O2 + Adipoyl Coenzyme A -> acetyl-CoA + H+ + H2O2 + NADH + succinyl-CoA  (peroxisome)
   Genes: ACAA1 and EHHADH and HSD17B4 and ACOX1
   Evidence: PMID 15060085, 9827430

367. Production of Succinyl Carnitine
   L-carnitine + succinyl-CoA -> CoA + Succinyl Carnitine  (peroxisome)
   Genes: CROT
   Evidence: PMID 15060085, 18264800, 20560540 Closed in the default model.

368. Transport of Succinyl Carnitine into Cytosol
   Succinyl Carnitine [peroxisome] -> Succinyl Carnitine [cytosol]
   Genes: SLC25A20
   Evidence: PMID 18264800 Closed in the default model.

369. Thioesterification of Succinyl Coenzyme A for Release into Cytosol
   H2O + succinyl-CoA -> CoA + H+ + succinate  (peroxisome)
   Genes: ACOT8 or ACOT4
   Evidence: PMID 15007068, 18538142, 16141203

370. Formation of 3-Hydroxy-Adipoyl Coa, EC 1.3.3.6, 4.2.1.17
   H2O + O2 + Adipoyl Coenzyme A -> H2O2 + 3-Hydroxy-Adipoyl Coenzyme A  (peroxisome)
   Genes: (EHHADH and ACOX1) or (ECH1 and ACOX1)
   Evidence: PMID 2739576 Closed in the default model.

371. Formation of 3-Hydroxy-Adipate
   H2O + 3-Hydroxy-Adipoyl Coenzyme A -> CoA + H+ + 3-Hydroxy-Adipate  (peroxisome)
   Evidence: PMID 2739576 Closed in the default model.

372. Thioesterification of Suberyl Coenzyme A for Release into Cytosol
   H2O + Suberyl Coenzyme A -> CoA + H+ + Suberic Acid  (peroxisome)
   Genes: ACOT8
   Evidence: PMID 15007068, 18538142, 16141203

373. Transport of Suberic Acid into Cytosol (Diffusion)
   Suberic Acid [peroxisome] <-> Suberic Acid [cytosol]
   Evidence: PMID 20086080, 16829065, 19801636, 10446294

374. Activation of Suberic Acid for Formation of Suberyl Carnitine
   ATP + CoA + Suberic Acid -> AMP + PPi + Suberyl Coenzyme A  (cytosol)
   Evidence: PMID 16103133 Closed in the default model.

375. Production of Suberyl Carnitine
   L-carnitine + Suberyl Coenzyme A <-> CoA + Suberyl Carnitine  (peroxisome)
   Genes: CROT
   Evidence: PMID 15060085, 18264800, 20560540

376. Formation of 3-Hydoxy-Suberyl Coa, EC 1.3.3.6, 4.2.1.17
   H2O + O2 + Suberyl Coenzyme A -> H2O2 + 3-Hydoxy-Suberyl Coenzyme A  (peroxisome)
   Genes: (EHHADH and ACOX1) or (ECH1 and ACOX1) Closed in the default model.

377. Formation of 3-Hydoxy-Suberic Acid
   H2O + 3-Hydoxy-Suberyl Coenzyme A -> CoA + H+ + 3-Hydoxy-Suberic Acid  (peroxisome) Closed in the default model.

378. Production of Sebacoyl Carnitine
   L-carnitine + Sebacoyl Coenzyme A <-> CoA + Sebacoyl Carnitine  (peroxisome)
   Genes: CROT
   Evidence: PMID 15060085, 18264800, 20560540

379. Thioesterification of Sebacoylcoa for Release into Cytosol
   H2O + Sebacoyl Coenzyme A -> CoA + H+ + Sebacicacid  (peroxisome)
   Genes: ACOT8
   Evidence: PMID 15007068, 18538142, 16141203

380. Formation of 3-Hydroxy-Sebacoyl Coa, EC 1.3.3.6, 4.2.1.17
   H2O + O2 + Sebacoyl Coenzyme A -> H2O2 + 3-Hydroxy-Sebacoyl Coenzyme A  (peroxisome)
   Genes: (EHHADH and ACOX1) or (ECH1 and ACOX1)
   Evidence: PMID 8295400, 14708889, 1444166 Closed in the default model.

381. Formation of 3-Hydroxy-Sebacic Acid
   H2O + 3-Hydroxy-Sebacoyl Coenzyme A -> CoA + H+ + 3-Hydroxy-Sebacic Acid  (peroxisome)
   Evidence: PMID 8295400, 14708889, 1444166 Closed in the default model.

382. Production of Dodecanedioyl Carnitine
   L-carnitine + Dodecanedioyl Coenzyme A <-> CoA + Dodecanedioyl Carnitine  (peroxisome)
   Genes: CROT
   Evidence: PMID 15060085, 18264800, 20560540

383. Fatty Acid Beta Oxidation (C17->C15), Mitochondrial
   CoA + FAD + H2O + heptadecanoyl-CoA + NAD+ -> acetyl-CoA + FADH2 + H+ + NADH + pentadecanoyl-CoA  (mitochondria)
   Genes: ACADVL and HADHA and HADHB
   Evidence: PMID 18391478

384. Beta Oxidation of Long Chain Fatty Acid (Odd Chain), EC 1.3.99.3
   6 CoA + 6 FAD + 6 H2O + 6 NAD+ + pentadecanoyl-CoA -> 6 acetyl-CoA + 6 FADH2 + 6 H+ + 6 NADH + propanoyl-CoA  (mitochondria)
   Genes: ACADM or ACADS
   Evidence: PMID 2565344 Closed in the default model.

385. Fatty Acid Beta Oxidation (C15->C13), Mitochondrial
   CoA + FAD + H2O + NAD+ + pentadecanoyl-CoA -> acetyl-CoA + FADH2 + H+ + NADH + Tridecanoyl Coenzyme A  (mitochondria)
   Genes: ACADVL and HADHA and HADHB
   Evidence: PMID 18391478

386. Fatty Acid Beta Oxidation (C13->C11), Mitochondrial
   CoA + FAD + H2O + NAD+ + Tridecanoyl Coenzyme A -> acetyl-CoA + FADH2 + H+ + NADH + Undecanoyl Coenzyme A  (mitochondria)
   Genes: ACADVL and HADHA and HADHB
   Evidence: PMID 18391478

387. Fatty Acid Beta Oxidation (C11->C9), Mitochondrial
   CoA + FAD + H2O + NAD+ + Undecanoyl Coenzyme A -> acetyl-CoA + FADH2 + H+ + NADH + Nonanoyl Coenzyme A  (mitochondria)
   Genes: ACADM and ECHS1 and HADH and ACAA2
   Evidence: PMID 18391478

388. Fatty Acid Beta Oxidation (C9->C7), Mitochondrial
   CoA + FAD + H2O + NAD+ + Nonanoyl Coenzyme A -> acetyl-CoA + FADH2 + H+ + NADH + Heptanoyl Coenzyme A  (mitochondria)
   Genes: ACADM and ECHS1 and HADH and ACAA2
   Evidence: PMID 18391478

389. Fatty Acid Beta Oxidation (C7->C5), Mitochondrial
   CoA + FAD + H2O + NAD+ + Heptanoyl Coenzyme A -> acetyl-CoA + FADH2 + H+ + NADH + Pentanoyl Coenzyme A  (mitochondria)
   Genes: ACADM and ECHS1 and HADH and ACAA2
   Evidence: PMID 18391478

390. Fatty Acid Beta Oxidation (C5->C3), Mitochondrial
   CoA + FAD + H2O + NAD+ + Pentanoyl Coenzyme A -> acetyl-CoA + FADH2 + H+ + NADH + propanoyl-CoA  (mitochondria)
   Genes: ACADS and ECHS1 and HADH and ACAA2
   Evidence: PMID 10200137

391. Fatty Acid Beta Oxidation (C18:2->C16:2), Mitochondrial
   CoA + FAD + H2O + linoleoyl-CoA + NAD+ -> acetyl-CoA + FADH2 + H+ + NADH + 7,10-Hexadecadienoyl Coenzyme A  (mitochondria)
   Genes: ACADVL and HADHA and HADHB

392. Fatty Acid Beta Oxidation (C16:2->C14:2), Mitochondrial
   CoA + FAD + H2O + NAD+ + 7,10-Hexadecadienoyl Coenzyme A -> acetyl-CoA + FADH2 + H+ + NADH + 5,8-Tetradecadienoyl Coenzyme A  (mitochondria)
   Genes: ACADVL and HADHA and HADHB
   Evidence: PMID 20195903, 20490924, 17143551

393. Fatty Acid Beta Oxidation (C18:2->C18:2Oh), Mitochondrial
   FAD + H2O + linoleoyl-CoA -> FADH2 + 3-Hydroxyoctadecadienoyl Coenzyme A  (mitochondria)
   Genes: ACADVL and HADHA
   Evidence: PMID 9510849

394. Transport of 3-Hydroxyoctadecadienoyl Coenzyme A from Mitochondria into Cytosol
   3-Hydroxyoctadecadienoyl Coenzyme A [mitochondria] <-> 3-Hydroxyoctadecadienoyl Coenzyme A [cytosol]
   Genes: DBI
   Evidence: PMID 20511713, 11859412, 16908521, 8001684

395. Fatty Acid Beta Oxidation (C22:5->C22:6), Mitochondrial
   (4Z,7Z,10Z,13Z,16Z)-docosapentaenoyl-CoA + FAD -> FADH2 + 2,4,7,10,13,16-Docosahexenoyl Coenzyme A  (mitochondria)
   Genes: ACADVL
   Evidence: PMID 17374501

396. Fatty Acid Beta Oxidation (C22:6->C22:5), Mitochondrial
   H+ + NADPH + 2,4,7,10,13,16-Docosahexenoyl Coenzyme A -> NADP+ + 3,7,10,13,16-Docosapentenoyl Coenzyme A  (mitochondria)
   Genes: DECR1
   Evidence: PMID 7818482

397. Isomerization (C22:5), Mitochondrial
   3,7,10,13,16-Docosapentenoyl Coenzyme A -> 2,7,10,13,16-Docosapentenoyl Coenzyme A  (mitochondria)
   Genes: ECI1
   Evidence: PMID 15351645

398. Fatty Acid Beta Oxidation (C22:5->C20:4), Mitochondrial
   CoA + H2O + NAD+ + 2,7,10,13,16-Docosapentenoyl Coenzyme A -> acetyl-CoA + H+ + NADH + 5,8,11,14-Eicosatetraenoyl Coenzyme A  (mitochondria)
   Genes: HADHA and HADHB
   Evidence: PMID 20195903, 20490924, 17143551

399. Fatty Acid Beta Oxidation (C20:4->C18:4), Mitochondrial
   CoA + FAD + H2O + NAD+ + 5,8,11,14-Eicosatetraenoyl Coenzyme A -> acetyl-CoA + FADH2 + H+ + NADH + 3,6,9,12-Octadecatetraenoyl Coenzyme A  (mitochondria)
   Genes: ACADVL and HADHA and HADHB
   Evidence: PMID 20195903, 20490924, 17143551

400. Isomerization of (C18:4), Mitochondrial
   3,6,9,12-Octadecatetraenoyl Coenzyme A -> 2,6,9,12-Octadecatetraenoyl Coenzyme A  (mitochondria)
   Genes: ECI1
   Evidence: PMID 15351645

401. Fatty Acid Beta Oxidation (C18:4->C16:3), Mitochondrial
   CoA + H2O + NAD+ + 2,6,9,12-Octadecatetraenoyl Coenzyme A -> acetyl-CoA + H+ + NADH + 4,7,10-Hexadecatrienoyl Coenzyme A  (mitochondria)
   Genes: HADHA and HADHB
   Evidence: PMID 20195903, 20490924, 17143551

402. Fatty Acid Beta Oxidation (C22:6->C22:7), Mitochondrial
   (4Z,7Z,10Z,13Z,16Z,19Z)-docosahexaenoyl-CoA + FAD -> FADH2 + 2,4,7,10,13,16,19-Docosaheptenoyl Coenzyme A  (mitochondria)
   Genes: ACADVL
   Evidence: PMID 17374501

403. Fatty Acid Beta Oxidation (C22:7->C22:6), Mitochondrial
   H+ + NADPH + 2,4,7,10,13,16,19-Docosaheptenoyl Coenzyme A -> NADP+ + 3,7,10,13,16,19-Docosahexenoyl Coenzyme A  (mitochondria)
   Genes: DECR1
   Evidence: PMID 7818482

404. Isomerization (C22:6), Mitochondrial
   3,7,10,13,16,19-Docosahexenoyl Coenzyme A -> 2,7,10,13,16,19-Docosahexenoyl Coenzyme A  (mitochondria)
   Genes: ECI1
   Evidence: PMID 15351645

405. Fatty Acid Beta Oxidation (C22:6->C20:5), Mitochondrial
   CoA + H2O + NAD+ + 2,7,10,13,16,19-Docosahexenoyl Coenzyme A -> acetyl-CoA + H+ + NADH + 5,8,11,14,17-Eicosapentenoyl Coenzyme A  (mitochondria)
   Genes: ACADVL and HADHA and HADHB
   Evidence: PMID 20195903, 20490924, 17143551

406. Fatty Acid Beta Oxidation (C20:5->C18:5), Mitochondrial
   CoA + FAD + H2O + NAD+ + 5,8,11,14,17-Eicosapentenoyl Coenzyme A -> acetyl-CoA + FADH2 + H+ + NADH + 3,6,9,12,15-Octadecapentenoyl Coenzyme A  (mitochondria)
   Genes: ACADVL and HADHA and HADHB
   Evidence: PMID 20195903, 20490924, 17143551

407. Isomerization (C18:5), Mitochondrial
   3,6,9,12,15-Octadecapentenoyl Coenzyme A -> 2,6,9,12,15-Octadecapentenoyl Coenzyme A  (mitochondria)
   Genes: ECI1
   Evidence: PMID 15351645

408. Fatty Acid Beta Oxidation (C18:5->C16:4), Mitochondrial
   CoA + H2O + NAD+ + 2,6,9,12,15-Octadecapentenoyl Coenzyme A -> acetyl-CoA + H+ + NADH + 4,7,10,13-Hexadecatetraenoyl Coenzyme A  (mitochondria)
   Genes: ACADVL and HADHA and HADHB
   Evidence: PMID 20195903, 20490924, 17143551

409. Hydrolysis of 5, 8, 11, 14, 17-Eicosapentenoylcoa to 5, 8, 11, 14, 17-Eicosapentenoic Acid, EC 3.1.2.2
   H2O + 5,8,11,14,17-Eicosapentenoyl Coenzyme A -> CoA + H+ + 5,8,11,14,17-Eicosapentenoic Acid  (mitochondria)
   Genes: ACOT7 or ACOT8 or ACOT13 or ACOT2
   Evidence: PMID 11755680 Closed in the default model.

410. Fatty Acid Beta Oxidation (C24:1->C22:1), Peroxisomal
   (15Z)-tetracosenoyl-CoA + CoA + H2O + NAD+ + O2 -> acetyl-CoA + H+ + H2O2 + NADH + 13-Docosenoyl Coenzyme A  (peroxisome)
   Genes: ACAA1 and EHHADH and HSD17B4 and ACOX1
   Evidence: PMID 20626744

411. Fatty Acid Beta Oxidation (C22:1->C20:1), Peroxisomal
   CoA + H2O + NAD+ + O2 + 13-Docosenoyl Coenzyme A -> acetyl-CoA + H+ + H2O2 + NADH + 11-Eicosenoyl Coenzyme A  (peroxisome)
   Genes: ACAA1 and EHHADH and HSD17B4 and ACOX1
   Evidence: PMID 20626744

412. Fatty Acid Beta Xoidation (C20:1->C18:1), Peroxisomal
   CoA + H2O + NAD+ + O2 + 11-Eicosenoyl Coenzyme A -> acetyl-CoA + H+ + H2O2 + NADH + 9-Octadecenoyl Coenzyme A  (peroxisome)
   Genes: ACAA1 and EHHADH and HSD17B4 and ACOX1
   Evidence: PMID 20626744, 3821403

413. Fatty Acid Beta Xoidation (C18:1->C16:1), Peroxisomal
   CoA + H2O + NAD+ + O2 + 9-Octadecenoyl Coenzyme A -> acetyl-CoA + H+ + H2O2 + NADH + 7-Hexadecenoyl Coenzyme A  (peroxisome)
   Genes: ACAA1 and EHHADH and HSD17B4 and ACOX1
   Evidence: PMID 10709653, 11296696, 11330072, 16766224, 3821403

414. Fatty Acid Beta Xoidation (C16:1->C14:1), Peroxisomal
   CoA + H2O + NAD+ + O2 + 7-Hexadecenoyl Coenzyme A -> acetyl-CoA + H+ + H2O2 + NADH + 5-Tetradecenoyl Coenzyme A  (peroxisome)
   Genes: ACAA1 and EHHADH and HSD17B4 and ACOX1
   Evidence: PMID 10709653, 11296696, 11330072, 16766224

415. Fatty Acid Beta Xoidation (C14:1->C12:1), Peroxisomal
   CoA + H2O + NAD+ + O2 + 5-Tetradecenoyl Coenzyme A -> (3Z)-dodecenoyl-CoA + acetyl-CoA + H+ + H2O2 + NADH  (peroxisome)
   Genes: ACAA1 and EHHADH and HSD17B4 and ACOX1
   Evidence: PMID 10709653, 11296696, 11330072, 16766224

416. Fatty Acid Beta Oxidation (C5->C5Oh), Mitochondrial
   3-methylcrotonyl-CoA + H2O -> 3-Hydroxyisovaleryl Coenzyme A  (mitochondria)
   Evidence: PMID 8582058

417. Transport of 3-Hydroxyisovalerylcoa from Mitochondria into the Cytosol
   3-Hydroxyisovaleryl Coenzyme A [mitochondria] <-> 3-Hydroxyisovaleryl Coenzyme A [cytosol]
   Genes: DBI
   Evidence: PMID 20511713, 11859412, 16908521, 8001684

418. Fatty Acid Beta Oxidation Trans (C18:2->C16:2), Mitochondrial
   (6Z,9Z)-octadecadienoyl-CoA + CoA + FAD + H2O + NAD+ -> acetyl-CoA + FADH2 + H+ + NADH + Trans7,10-Hexadecadienoyl Coenzyme A  (mitochondria)
   Genes: ACADVL and HADHA and HADHB
   Evidence: PMID 20195903, 20490924, 17143551

419. Fatty Acid Beta Oxidation (C16:2->C16:2Oh), Mitochondrial
   FAD + H2O + Trans7,10-Hexadecadienoyl Coenzyme A -> FADH2 + 3-Hydroxy Trans7,10-Hexadecadienoyl Coenzyme A  (mitochondria)
   Genes: ACADVL and HADHA
   Evidence: PMID 21281499

420. Transport of 3-Hydroxy Trans7, 10-Hexadecadienoylcoa from Mitochondria into Cytosol
   3-Hydroxy Trans7,10-Hexadecadienoyl Coenzyme A [mitochondria] <-> 3-Hydroxy Trans7,10-Hexadecadienoyl Coenzyme A [cytosol]
   Genes: DBI
   Evidence: PMID 20511713, 11859412, 16908521, 8001684

421. Fatty Acid Beta Oxidation Trans (C16:2->C14:2), Mitochondrial
   CoA + FAD + H2O + NAD+ + Trans7,10-Hexadecadienoyl Coenzyme A -> acetyl-CoA + FADH2 + H+ + NADH + Trans5,8Tetradecadienoyl Coenzyme A  (mitochondria)
   Genes: ACADVL and HADHA and HADHB
   Evidence: PMID 20195903, 20490924, 17143551

422. Fatty Acid Beta Oxidation (C14:2->C14:2Oh), Mitochondrial
   FAD + H2O + Trans5,8Tetradecadienoyl Coenzyme A -> FADH2 + 3-Hydroxy Trans5,8Tetradecadienoyl Coenzyme A  (mitochondria)
   Genes: ACADVL and HADHA
   Evidence: PMID 21281499

423. Transport of 3-Hydroxytetradeca Dienoyl Coenzyme A from Mitochondria into Cytosol
   3-Hydroxy Trans5,8Tetradecadienoyl Coenzyme A [mitochondria] <-> 3-Hydroxy Trans5,8Tetradecadienoyl Coenzyme A [cytosol]
   Genes: DBI
   Evidence: PMID 20511713, 11859412, 16908521, 8001684

424. Fatty Acid Beta Oxidation Trans (C14:2->C12:2), Mitochondrial
   CoA + FAD + H2O + NAD+ + Trans5,8Tetradecadienoyl Coenzyme A -> acetyl-CoA + FADH2 + H+ + NADH + Trans3,6Dodecadienoyl Coenzyme A  (mitochondria)
   Genes: ACADVL and HADHA and HADHB
   Evidence: PMID 20195903, 20490924, 17143551

425. Isomerization Trans (C12:2), Mitochondrial
   Trans3,6Dodecadienoyl Coenzyme A -> Trans2,6Dodecadienoyl Coenzyme A  (mitochondria)
   Genes: ECI1
   Evidence: PMID 15351645

426. Fatty Acid Beta Oxidation Trans (C12:2->C10:1), Mitochondrial
   CoA + H2O + NAD+ + Trans2,6Dodecadienoyl Coenzyme A -> acetyl-CoA + H+ + NADH + Trans4Decenoyl Coenzyme A  (mitochondria)
   Genes: ECHS1 and HADH and ACAA2
   Evidence: PMID 20195903, 20490924, 17143551

427. Fatty Acid Beta Oxidation Trans (C10:1->C10:2), Mitochondrial
   FAD + Trans4Decenoyl Coenzyme A -> FADH2 + Cis2Trans4Decadienoyl Coenzyme A  (mitochondria)
   Genes: ACADM
   Evidence: PMID 15337167

428. Fatty Acid Beta Oxidation Trans (C10:2->C10:1), Mitochondrial
   H+ + NADPH + Cis2Trans4Decadienoyl Coenzyme A -> NADP+ + trans-3-decenoyl-CoA  (mitochondria)
   Genes: DECR1
   Evidence: PMID 7818482

429. Hydrolysis of Trans7, 10-Hexadecadienoylcoa to 7Z, 10Z-Hexadecadienoic Acid, EC 3.1.2.2
   H2O + Trans7,10-Hexadecadienoyl Coenzyme A -> CoA + H+ + 7Z,10Z-Hexadecadienoic Acid  (mitochondria)
   Genes: ACOT7 or ACOT8 or ACOT13 or ACOT2
   Evidence: PMID 11755680 Closed in the default model.

430. Transport of Glutaryl Coenzyme A from Mitochondria into Cytosol
   glutaryl-CoA [mitochondria] <-> glutaryl-CoA [cytosol]
   Genes: DBI
   Evidence: PMID 20511713, 11859412, 16908521, 8001684

431. Transport of Isovaleryl Coenzyme A from Mitochondria into Cytosol
   isovaleryl-CoA [mitochondria] -> isovaleryl-CoA [cytosol]
   Genes: DBI
   Evidence: PMID 20511713, 11859412, 16908521, 8001684

432. Uptake of Vaccenic Acid
   ATP [cytosol] + cis-vaccenic acid [extracellular] + CoA [cytosol] -> AMP [cytosol] + PPi [cytosol] + 11-Octadecenoyl Coenzyme A [cytosol]
   Genes: SLC27A5 or SLC27A6 or SLC27A1 or SLC27A2 or SLC27A3 or SLC27A4
   Evidence: PMID 16868315, 17901542, 16357361, 17495600 Closed in the default model.

433. Transport of 3-Hydroxy-Octadecenoyl Carnitine into Extra Cellular Space
   3-Hydroxy-Octadecenoyl Carnitine [cytosol] -> 3-Hydroxy-Octadecenoyl Carnitine [extracellular]
   Evidence: PMID 19720082 Closed in the default model.

434. Activation of Succinate
   ATP + CoA + succinate -> AMP + PPi + succinyl-CoA  (cytosol)
   Evidence: PMID 16103133

435. Transport of Myristoyl Carnitine into Extra Cellular Space
   tetradecenoylcarnitine(5) [cytosol] -> tetradecenoylcarnitine(5) [extracellular]
   Evidence: PMID 19720082 Closed in the default model.

436. Transport of Tetradecenoyl Carnitine into Extra Cellular Space
   Tetradecenoyl Carnitine [cytosol] -> Tetradecenoyl Carnitine [extracellular]
   Evidence: PMID 19720082 Closed in the default model.

437. Acylcoa Hydrolase, Cis, Cis-11, 14-Eicosadienoyl Coenzyme A, EC 3.1.2.2
   (11Z,14Z)-eicosadienoyl-CoA + H2O -> CoA + H+ + Cis,Cis-11,14-Eicosadienoic Acid  (cytosol)

438. Acylcoa Hydrolase, Cytosolic, EC 3.1.2.2
   H2O + hexanoyl-CoA -> CoA + H+ + Hexanoate (N-C6:0)  (cytosol) Closed in the default model.

439. Hydrolysis of Tetradecadienoyl Coenzyme A to Cis-5, 8-Tetradecadienoic Acid, EC 3.1.2.2
   H2O + Tetradecadienoyl Coenzyme A -> CoA + H+ + Cia-5,8, Tetradecadienoic Acid  (cytosol) Closed in the default model.

440. Hydrolysis of Fatty Acyl Coenzyme A (14:1)
   H2O + Tetradecenoyl Coenzyme A (N-C14:1) -> (9E)-tetradecenoic acid + CoA + H+  (cytosol)
   Genes: ACOT1 Closed in the default model.

441. Formation of Hexanoic Acid
   H2O + hexanoyl-CoA -> CoA + H+ + hexanoic acid  (cytosol)
   Evidence: PMID 8371066 Closed in the default model.

442. Formation of 5-Hydroxy-Hexanoate
   H+ + hexanoic acid + NADPH + O2 -> H2O + NADP+ + 5-Hydroxyhexanoic Acid  (cytosol)
   Evidence: PMID 8371066 Closed in the default model.

443. Formation of 7-Hydroxy-Octanoate
   H+ + NADPH + O2 + octanoic acid -> H2O + NADP+ + 7-Hydroxy-Octanoate  (cytosol)
   Evidence: PMID 8799296, 2094705 Closed in the default model.

444. Formation of Ethylmalonyl Coa
   butyryl-CoA + CO2 -> H+ + Ethylmalonyl Coenzyme A  (cytosol)
   Evidence: PMID 500826, 8283379, 22133302, 8725270 Closed in the default model.

445. Formation of Ethylmalonic Acid
   H2O + Ethylmalonyl Coenzyme A -> CoA + H+ + Ethylmalonic Acid  (cytosol)
   Evidence: PMID 500826, 8283379, 22133302, 8725270 Closed in the default model.

446. Formation of Methyl-Succinyl Coa, EC 1.1.1.27
   Ethylmalonyl Coenzyme A -> Methyl-Succinyl Coenzyme A  (cytosol)
   Evidence: PMID 8799296, 2094705 Closed in the default model.

447. Formation of Methyl-Succinate
   H2O + Methyl-Succinyl Coenzyme A -> CoA + H+ + Methyl-Succinate  (cytosol)
   Evidence: PMID 8799296, 2094705 Closed in the default model.

448. Dehydrogenation of Heptadecanoyl Coa, EC 1.3.8.8
   FAD + heptadecanoyl-CoA -> FADH2 + Trans-Delta-2-Heptadecanoyl Coenzyme A  (mitochondria)
   Genes: ACADL Closed in the default model.

449. Hydrolysis of Heptadecenoyl Coa, EC 3.1.2.2
   H2O + Trans-Delta-2-Heptadecanoyl Coenzyme A -> CoA + H+ + Trans-Delta-2-Heptadecanoic Acid  (mitochondria)
   Genes: ACOT7 or ACOT8 or ACOT13 or ACOT2
   Evidence: PMID 11755680 Closed in the default model.

450. Hydrolysis of Trans, Cis, Cis-2, 11, 14-Eicosatrienoyl Coenzyme A to Trans, Cis, Cis-2, 11, 14-Eicosatrienoic Acid, EC 3.1.2.2
   H2O + trans,cis,cis-2,11,14-eicosatrienoyl-CoA -> CoA + H+ + Trans,Cis,Cis-2,11,14-Eicosatrienoic Acid  (cytosol)
   Genes: ACOT7 or ACOT13 or ACOT11 or ACOT1
   Evidence: PMID 11755680 Closed in the default model.

451. Electron Transfer Flavoprotein
   FADH2 + Electron Transfer Flavoprotein Oxidized -> FAD + Electron Transfer Flavoprotein Reduced  (mitochondria)
   Genes: ETFB and ETFA
   Evidence: PMID 3170610, 7601336

452. Electron Transfer Flavoprotein-Ubiquinone Oxidoreductase, EC 1.5.5.1
   ubiquinone + Electron Transfer Flavoprotein Reduced -> ubiquinol + Electron Transfer Flavoprotein Oxidized  (mitochondria)
   Genes: ETFDH
   Evidence: PMID 10444348, 12049629

453. Peroxisomal Acyl Coenzyme A Thioesterase
   H2O + phytanoyl-CoA -> CoA + H+ + Phytanate  (peroxisome)
   Genes: ACOT2
   Evidence: PMID 10944470

454. Fatty Acid Activation (C16Br), Peroxisomal
   ATP + CoA + Phytanate -> AMP + phytanoyl-CoA + PPi  (peroxisome)
   Genes: SLC27A2
   Evidence: PMID 11591435

Boundary reactions, extracellular, both ways: Cis,Cis-11,14-Eicosadienoic Acid.

Subsystem: Fatty acid oxidation